One subsystem of EMBL GEMs Propionibacterium acnes KPA171202, a genome-scale metabolic model of Propionibacterium acnes KPA171202: 4 reactions and 1 gene.
The model file names no subsystems; reactions are grouped by the subsystem or pathway that their identifiers have in BiGG, VMH, KEGG or MetaCyc, so a group may be only a fragment of its pathway.

1. DCPDPS
   Farnesyl diphosphate + 7 Isopentenyl diphosphate → 7 Diphosphate + (E,E,E,E,E,E,E,Z,Z) Decaprenyl diphosphate  (cytosol)

2. UDPDPS2
   Isopentenyl diphosphate + (E,E,E,E,E,E,E,Z,Z) Decaprenyl diphosphate → Diphosphate + Undecaprenyl diphosphate  (cytosol)
   Genes: WP_002513780.1

3. Decaprenyl synthase, EC 2.5.1.91
   Farnesyl diphosphate + 7 Isopentenyl diphosphate → 7 Diphosphate + All trans Decaprenyl diphosphate  (cytosol)

4. Undecaprenyl-diphosphate synthase
   Isopentenyl diphosphate + All trans Decaprenyl diphosphate → Diphosphate + Undecaprenyl diphosphate  (cytosol)
   Genes: WP_002513780.1

Subsystem: Polyprenyl Metabolism